# Metabolic pathways - Anopheles marshallii (part 7 of 8)
KEGG pathway amrs01100
Organism: Anopheles marshallii (Eukaryotes > Animals > Insects > Diptera)
Derived from the reference map by orthology, which does not show that the pathway is active here.
Only part of this genome's gene assignments is listed here.

Further reactions
- Tyramine <=> 4-Hydroxyphenylacetaldehyde. Tyramine + H2O + Oxygen <=> 4-Hydroxyphenylacetaldehyde + Ammonia + Hydrogen peroxide (R02382, EC 1.4.3.4). Catalysed by monoamine oxidase: shps.
- Very-long-chain acyl-CoA <=> Very-long-chain trans-2,3-dehydroacyl-CoA. Very-long-chain acyl-CoA + NADP+ <=> Very-long-chain trans-2,3-dehydroacyl-CoA + NADPH + H+ (R10828, EC 1.3.1.93). Catalysed by very-long-chain enoyl-CoA reductase: Sc2 (128718422).
- Sphinganine <=> Sphinganine 1-phosphate. ATP + Sphinganine <=> ADP + Sphinganine 1-phosphate (R02976, EC 2.7.1.91). Catalysed by sphingosine kinase: 128712923.
- Sphinganine 1-phosphate <=> Ethanolamine phosphate. Sphinganine 1-phosphate <=> Ethanolamine phosphate + Hexadecanal (R02464, EC 4.1.2.27). Catalysed by sphinganine-1-phosphate aldolase: Sply.
- Ethanolamine phosphate <=> Acetaldehyde. Ethanolamine phosphate + H2O <=> Acetaldehyde + Ammonia + Orthophosphate (R00748, EC 4.2.3.2). Catalysed by ethanolamine-phosphate phospho-lyase: 128707984.
- Sphinganine <=> Dihydroceramide. Dihydroceramide + H2O <=> Fatty acid + Sphinganine (R06518, EC 3.5.1.23). Catalysed by neutral ceramidase: CDase.
- Sphinganine <=> Sphinganine 1-phosphate. Sphinganine 1-phosphate + H2O <=> Sphinganine + Orthophosphate (R06520, EC 3.1.3.4, 3.1.3.-). Catalysed by sphingosine-1-phosphate phosphatase 1: 128713956.
- Phytosphingosine <=> Phytoceramide. Phytoceramide + H2O <=> Fatty acid + Phytosphingosine (R06528, EC 3.5.1.23). Catalysed by neutral ceramidase: CDase.
- N-Acylsphingosine <=> Ceramide 1-phosphate. ATP + N-Acylsphingosine <=> ADP + Ceramide 1-phosphate (R01495, EC 2.7.1.138). Catalysed by ceramide kinase: 128719746.
- N-Acylsphingosine <=> Sphingosine. Acyl-CoA + Sphingosine <=> CoA + N-Acylsphingosine (R01496, EC 2.3.1.291). Catalysed by sphingoid base N-palmitoyltransferase: 128719840.
- Sphingosine <=> Sphingosine 1-phosphate. Sphingosine 1-phosphate + H2O <=> Sphingosine + Orthophosphate (R06521, EC 3.1.3.4, 3.1.3.-). Catalysed by sphingosine-1-phosphate phosphatase 1: 128713956.
- N-Acylsphingosine <=> Glucosylceramide. Glucosylceramide + H2O <=> D-Glucose + N-Acylsphingosine (R01498, EC 3.2.1.45). Catalysed by glucosylceramidase: 128717394; non-lysosomal glucosylceramidase: 128711267.
- N-Acylsphingosine <=> Sphingomyelin. Sphingomyelin + H2O <=> N-Acylsphingosine + Choline phosphate (R02541, EC 3.1.4.12). Catalysed by sphingomyelin phosphodiesterase 2: nSMase (128712062); sphingomyelin phosphodiesterase 4: 128719842.
- N-Acylsphingosine <=> Ceramide 1-phosphate. Ceramide 1-phosphate + H2O <=> N-Acylsphingosine + Orthophosphate (R06522, EC 3.1.3.4, 3.1.3.-). Catalysed by sphingosine-1-phosphate phosphatase 1: 128713956.
- N-Acylsphingosine <=> Sphingomyelin. N-Acylsphingosine + Phosphatidylcholine <=> Sphingomyelin + 1,2-Diacyl-sn-glycerol (R08969, EC 2.7.8.27). Catalysed by sphingomyelin synthase / ceramide phosphoethanolamine synthase / phosphatidylethanolamine phospholipase C: 128714515.
- S-(Hydroxymethyl)glutathione <=> S-Formylglutathione. S-(Hydroxymethyl)glutathione + NAD+ <=> S-Formylglutathione + NADH + H+ (R06983, EC 1.1.1.284). Catalysed by S-(hydroxymethyl)glutathione dehydrogenase / alcohol dehydrogenase: Fdh.
- S-Formylglutathione <=> Formate. S-Formylglutathione + H2O <=> Formate + Glutathione (R00527, EC 3.1.2.12). Catalysed by S-formylglutathione hydrolase: 128710060.
- (GlcNAc)2 (Man)5 (Asn)1 <=> (GlcNAc)3 (Man)5 (Asn)1. UDP-N-acetyl-D-glucosamine + G00012 <=> UDP + G00013 (R05983, EC 2.4.1.101). Catalysed by alpha-1,3-mannosyl-glycoprotein beta-1,2-N-acetylglucosaminyltransferase: 128711683.
- (GalNAc)2 (GlcA)1 (S)2 <=> DWA-2. G12336 + H2O <=> DWA-2 + N-Acetylgalactosamine 4-sulfate (R07825, EC 3.2.1.35). Catalysed by hyaluronoglucosaminidase: 128709129.
- Molybdoenzyme molybdenum cofactor <=> Thio-molybdenum cofactor. Molybdoenzyme molybdenum cofactor + L-Cysteine + Reduced acceptor + H+ <=> Thio-molybdenum cofactor + L-Alanine + H2O + Acceptor (R11583, EC 2.8.1.9). Catalysed by molybdenum cofactor sulfurtransferase: mal (128718328).
- Dopamine <=> 3,4-Dihydroxyphenylacetaldehyde. Dopamine + H2O + Oxygen <=> 3,4-Dihydroxyphenylacetaldehyde + Ammonia + Hydrogen peroxide (R04300, EC 1.4.3.4). Catalysed by monoamine oxidase: shps.
- 3-Methoxytyramine <=> 3-Methoxy-4-hydroxyphenylacetaldehyde. 3-Methoxytyramine + H2O + Oxygen <=> 3-Methoxy-4-hydroxyphenylacetaldehyde + Hydrogen peroxide + Ammonia (R04890, EC 1.4.3.4). Catalysed by monoamine oxidase: shps.
- 3-Methoxy-4-hydroxyphenylacetaldehyde <=> Homovanillate. 3-Methoxy-4-hydroxyphenylacetaldehyde + NAD+ + H2O <=> Homovanillate + NADH + H+ (R04888, EC 1.2.1.5). Catalysed by aldehyde dehydrogenase (NAD(P)+): Aldh-III.
- 3-Methoxy-4-hydroxyphenylacetaldehyde <=> Homovanillate. 3-Methoxy-4-hydroxyphenylacetaldehyde + NADP+ + H2O <=> Homovanillate + NADPH + H+ (R04889, EC 1.2.1.5). Catalysed by aldehyde dehydrogenase (NAD(P)+): Aldh-III.
- gamma-L-Glutamyl-L-cysteine <=> 5-Oxoproline + L-Cysteine (R02743, EC 4.3.2.9). Catalysed by gamma-glutamylcyclotransferase: 128718218.
- 5-Oxoproline <=> L-Glutamate. ATP + 5-Oxoproline + 2 H2O <=> ADP + Orthophosphate + L-Glutamate (R00251, EC 3.5.2.9). Catalysed by 5-oxoprolinase (ATP-hydrolysing): 128707508.
- Propanoate <=> Propanoyl-CoA. ATP + Propanoate + CoA <=> AMP + Diphosphate + Propanoyl-CoA (R00925, EC 6.2.1.1, 6.2.1.17). Catalysed by acetyl-CoA synthetase: AcCoAS; propionyl-CoA synthetase: 128709748.
- D-Tagatose 6-phosphate <=> D-Tagatose 1,6-bisphosphate. D-Tagatose 6-phosphate + ATP <=> D-Tagatose 1,6-bisphosphate + ADP (R03236, EC 2.7.1.11). Catalysed by 6-phosphofructokinase 1: Pfk.
- D-Tagatose 6-phosphate <=> D-Tagatose 1,6-bisphosphate. CTP + D-Tagatose 6-phosphate <=> CDP + D-Tagatose 1,6-bisphosphate (R03237, EC 2.7.1.11). Catalysed by 6-phosphofructokinase 1: Pfk.
- D-Tagatose 6-phosphate <=> D-Tagatose 1,6-bisphosphate. UTP + D-Tagatose 6-phosphate <=> UDP + D-Tagatose 1,6-bisphosphate (R03238, EC 2.7.1.11). Catalysed by 6-phosphofructokinase 1: Pfk.
- D-Tagatose 6-phosphate <=> D-Tagatose 1,6-bisphosphate. ITP + D-Tagatose 6-phosphate <=> IDP + D-Tagatose 1,6-bisphosphate (R03239, EC 2.7.1.11). Catalysed by 6-phosphofructokinase 1: Pfk.
- D-myo-Inositol 1,4,5-trisphosphate <=> 1D-myo-Inositol 1,4-bisphosphate. D-myo-Inositol 1,4,5-trisphosphate + H2O <=> 1D-myo-Inositol 1,4-bisphosphate + Orthophosphate (R03394, EC 3.1.3.56). Catalysed by inositol polyphosphate 5-phosphatase INPP5A: 5PtaseI; inositol polyphosphate 5-phosphatase INPP5J/K: 128719392.
- 1D-myo-Inositol 1,4-bisphosphate <=> myo-Inositol 4-phosphate. 1D-myo-Inositol 1,4-bisphosphate + H2O <=> myo-Inositol 4-phosphate + Orthophosphate (R03393, EC 3.1.3.57). Catalysed by inositol polyphosphate 1-phosphatase: Ipp.
- D-myo-Inositol 1,4,5-trisphosphate <=> 1D-myo-Inositol 1,3,4,5-tetrakisphosphate. 1D-myo-Inositol 1,3,4,5-tetrakisphosphate + H2O <=> D-myo-Inositol 1,4,5-trisphosphate + Orthophosphate (R03434, EC 3.1.3.62). Catalysed by multiple inositol-polyphosphate phosphatase / 2,3-bisphosphoglycerate 3-phosphatase: Mipp2.
- D-myo-Inositol 1,4,5-trisphosphate <=> 1D-myo-Inositol 1,4,5,6-tetrakisphosphate. ATP + D-myo-Inositol 1,4,5-trisphosphate <=> ADP + 1D-myo-Inositol 1,4,5,6-tetrakisphosphate (R05800, EC 2.7.1.151). Catalysed by inositol-polyphosphate multikinase: 128707720, 128708631.
- 1D-myo-Inositol 1,4,5,6-tetrakisphosphate <=> 1D-myo-Inositol 1,3,4,5,6-pentakisphosphate. ATP + 1D-myo-Inositol 1,4,5,6-tetrakisphosphate <=> ADP + 1D-myo-Inositol 1,3,4,5,6-pentakisphosphate (R05801, EC 2.7.1.151). Catalysed by inositol-polyphosphate multikinase: 128707720, 128708631.
- 4-Aminobutyraldehyde <=> 4-Aminobutanoate. 4-Aminobutyraldehyde + NADP+ + H2O <=> 4-Aminobutanoate + NADPH + H+ (R01986, EC 1.2.1.3). Catalysed by aldehyde dehydrogenase (NAD+): 128709348, 128715471; aldehyde dehydrogenase family 7 member A1: Aldh7A1.
- 4-Aminobutyraldehyde <=> 4-Aminobutanoate. 4-Aminobutyraldehyde + NAD+ + H2O <=> 4-Aminobutanoate + NADH + H+ (R02549, EC 1.2.1.3). Catalysed by aldehyde dehydrogenase (NAD+): 128709348, 128715471; aldehyde dehydrogenase family 7 member A1: Aldh7A1.
- Putrescine <=> N-Acetylputrescine. Acetyl-CoA + Putrescine <=> CoA + N-Acetylputrescine (R01154, EC 2.3.1.57). Catalysed by diamine N-acetyltransferase: 128718047.
- Spermidine <=> Spermine. S-Adenosylmethioninamine + Spermidine <=> 5'-Methylthioadenosine + Spermine (R02869, EC 2.5.1.22). Catalysed by spermine synthase: Sms (128712029).
- 5-Hydroxy-N-formylkynurenine <=> 5-Hydroxykynurenine. 5-Hydroxy-N-formylkynurenine + H2O <=> 5-Hydroxykynurenine + Formate (R04911, EC 3.5.1.9). Catalysed by arylformamidase: 128716244.
- L-Noradrenaline <=> 3,4-Dihydroxymandelaldehyde. L-Noradrenaline + H2O + Oxygen <=> 3,4-Dihydroxymandelaldehyde + Ammonia + Hydrogen peroxide (R02532, EC 1.4.3.4). Catalysed by monoamine oxidase: shps.
- 3,4-Dihydroxymandelaldehyde <=> L-Adrenaline. L-Adrenaline + H2O + Oxygen <=> 3,4-Dihydroxymandelaldehyde + Methylamine + Hydrogen peroxide (R02919, EC 1.4.3.4). Catalysed by monoamine oxidase: shps.
- L-Metanephrine <=> 3-Methoxy-4-hydroxyphenylglycolaldehyde. L-Metanephrine + H2O + Oxygen <=> 3-Methoxy-4-hydroxyphenylglycolaldehyde + Hydrogen peroxide + Methylamine (R04894, EC 1.4.3.4). Catalysed by monoamine oxidase: shps.
- 3-Methoxy-4-hydroxyphenylglycolaldehyde <=> 3-Methoxy-4-hydroxymandelate. 3-Methoxy-4-hydroxyphenylglycolaldehyde + NAD+ + H2O <=> 3-Methoxy-4-hydroxymandelate + NADH + H+ (R04891, EC 1.2.1.5). Catalysed by aldehyde dehydrogenase (NAD(P)+): Aldh-III.
- 3-Methoxy-4-hydroxyphenylglycolaldehyde <=> 3-Methoxy-4-hydroxymandelate. 3-Methoxy-4-hydroxyphenylglycolaldehyde + NADP+ + H2O <=> 3-Methoxy-4-hydroxymandelate + NADPH + H+ (R04892, EC 1.2.1.5). Catalysed by aldehyde dehydrogenase (NAD(P)+): Aldh-III.
- 3,4-Dihydroxymandelaldehyde <=> 3,4-Dihydroxyphenylethyleneglycol. 3,4-Dihydroxyphenylethyleneglycol + NAD+ <=> 3,4-Dihydroxymandelaldehyde + NADH + H+ (R04880, EC 1.1.1.1). Catalysed by S-(hydroxymethyl)glutathione dehydrogenase / alcohol dehydrogenase: Fdh.
- 3,4-Dihydroxymandelaldehyde <=> 3,4-Dihydroxymandelate. 3,4-Dihydroxymandelaldehyde + NAD+ + H2O <=> 3,4-Dihydroxymandelate + NADH + H+ (R04882, EC 1.2.1.5). Catalysed by aldehyde dehydrogenase (NAD(P)+): Aldh-III.
- 3,4-Dihydroxymandelaldehyde <=> 3,4-Dihydroxymandelate. 3,4-Dihydroxymandelaldehyde + NADP+ + H2O <=> 3,4-Dihydroxymandelate + NADPH + H+ (R04883, EC 1.2.1.5). Catalysed by aldehyde dehydrogenase (NAD(P)+): Aldh-III.
- L-Normetanephrine <=> 3-Methoxy-4-hydroxyphenylglycolaldehyde. L-Normetanephrine + H2O + Oxygen <=> 3-Methoxy-4-hydroxyphenylglycolaldehyde + Ammonia + Hydrogen peroxide (R04893, EC 1.4.3.4). Catalysed by monoamine oxidase: shps.
- L-Glutamate 5-semialdehyde <=> L-Glutamate. L-Glutamate 5-semialdehyde + NAD+ + H2O <=> L-Glutamate + NADH + H+ (R00245, EC 1.2.1.88). Catalysed by 1-pyrroline-5-carboxylate dehydrogenase: P5CDh1.
- 3'-Phosphoadenylyl sulfate <=> Adenylyl sulfate. 3'-Phosphoadenylyl sulfate + H2O <=> Adenylyl sulfate + Orthophosphate (R00508, EC 3.1.3.7). Catalysed by 3'(2'), 5'-bisphosphate nucleotidase: 128718147; Golgi-resident PAP phosphatase: 128707020.
- D-Galactose <=> Galactitol. D-Galactose + NADH + H+ <=> Galactitol + NAD+ (R01093, EC 1.1.1.21). Catalysed by aldehyde reductase: 128708846.
- D-Galactose <=> Galactitol. D-Galactose + NADPH + H+ <=> Galactitol + NADP+ (R01095, EC 1.1.1.21). Catalysed by aldehyde reductase: 128708846.
- 1-Alkyl-2-acylglycerol <=> 1-Alkyl-2-acylglycerophosphoethanolamine. CDP-ethanolamine + 1-Alkyl-2-acylglycerol <=> CMP + 1-Alkyl-2-acylglycerophosphoethanolamine (R06364, EC 2.7.8.1). Catalysed by choline/ethanolamine phosphotransferase: bbc.
- sn-Glycerol 3-phosphate <=> Glycerone phosphate. sn-Glycerol 3-phosphate + NAD+ <=> Glycerone phosphate + NADH + H+ (R00842, EC 1.1.1.8). Catalysed by glycerol-3-phosphate dehydrogenase (NAD+): Gpdh1 (128713390).
- sn-Glycerol 3-phosphate <=> Glycerone phosphate. sn-Glycerol 3-phosphate + FAD <=> Glycerone phosphate + FADH2 (R00848, EC 1.1.5.3). Catalysed by glycerol-3-phosphate dehydrogenase: Gpo1 (128710460).
- Acylglycerone phosphate <=> O-Alkylglycerone phosphate. Acylglycerone phosphate + Long-chain alcohol <=> O-Alkylglycerone phosphate + Long-chain acid anion (R04311, EC 2.5.1.26). Catalysed by alkyldihydroxyacetonephosphate synthase: Agps (128719409).
- 1-Alkyl-2-acetyl-sn-glycerol <=> 2-Acetyl-1-alkyl-sn-glycero-3-phosphocholine. CDP-choline + 1-Alkyl-2-acetyl-sn-glycerol <=> CMP + 2-Acetyl-1-alkyl-sn-glycero-3-phosphocholine (R04321, EC 2.7.8.2). Catalysed by choline/ethanolamine phosphotransferase: bbc.
- 2-Acetyl-1-alkyl-sn-glycero-3-phosphocholine <=> 1-Organyl-2-lyso-sn-glycero-3-phosphocholine. Acetyl-CoA + 1-Organyl-2-lyso-sn-glycero-3-phosphocholine <=> CoA + 2-Acetyl-1-alkyl-sn-glycero-3-phosphocholine (R03437, EC 2.3.1.67). Catalysed by lysophosphatidylcholine acyltransferase / lyso-PAF acetyltransferase: 128712632.
- 1-Organyl-2-lyso-sn-glycero-3-phosphocholine <=> 1-Radyl-2-acyl-sn-glycero-3-phosphocholine. Acyl-CoA + 1-Organyl-2-lyso-sn-glycero-3-phosphocholine <=> CoA + 1-Radyl-2-acyl-sn-glycero-3-phosphocholine (R03438, EC 2.3.1.23). Catalysed by lysophosphatidylcholine acyltransferase / lyso-PAF acetyltransferase: 128712632.
- 1-Organyl-2-lyso-sn-glycero-3-phosphocholine <=> 1-Radyl-2-acyl-sn-glycero-3-phosphocholine. 1-Radyl-2-acyl-sn-glycero-3-phosphocholine + H2O <=> 1-Organyl-2-lyso-sn-glycero-3-phosphocholine + Carboxylate (R07387, EC 3.1.1.4). Catalysed by calcium-independent phospholipase A2: iPLA2-VIA.
- 2-Acetyl-1-alkyl-sn-glycero-3-phosphocholine <=> 1-Organyl-2-lyso-sn-glycero-3-phosphocholine. 2-Acetyl-1-alkyl-sn-glycero-3-phosphocholine + H2O <=> 1-Organyl-2-lyso-sn-glycero-3-phosphocholine + Acetate (R04452, EC 3.1.1.47). Catalysed by platelet-activating factor acetylhydrolase IB subunit alpha: Lis-1 (128709711); platelet-activating factor acetylhydrolase IB subunit beta/gamma: Paf-AHalpha (128706954).
- 1,2-Diacyl-sn-glycerol <=> Phosphatidate. ATP + 1,2-Diacyl-sn-glycerol <=> ADP + Phosphatidate (R02240, EC 2.7.1.107). Catalysed by diacylglycerol kinase (ATP): 128708970, rdgA (128710149).
- N-Acetyl-D-glucosamine 6-phosphate <=> D-Glucosamine 6-phosphate. N-Acetyl-D-glucosamine 6-phosphate + H2O <=> D-Glucosamine 6-phosphate + Acetate (R02059, EC 3.5.1.25). Catalysed by N-acetylglucosamine-6-phosphate deacetylase: 128719258.
- cis-4-Hydroxy-D-proline <=> 1-Pyrroline-4-hydroxy-2-carboxylate. cis-4-Hydroxy-D-proline + Oxygen <=> 1-Pyrroline-4-hydroxy-2-carboxylate + Hydrogen peroxide (R04221, EC 1.4.3.3). Catalysed by D-amino-acid oxidase: 128708976.
- 3-(Methylthio)propanoate <=> 1,2-Dihydroxy-5-(methylthio)pent-1-en-3-one. 1,2-Dihydroxy-5-(methylthio)pent-1-en-3-one + Oxygen <=> 3-(Methylthio)propanoate + Formate + CO (R07363, EC 1.13.11.53). Catalysed by 1,2-dihydroxy-3-keto-5-methylthiopentene dioxygenase: Adi1.
- Phytic acid <=> 1-Diphosinositol pentakisphosphate. ATP + Phytic acid <=> ADP + 1-Diphosinositol pentakisphosphate (R05799, EC 2.7.4.24). Catalysed by inositol-hexakisphosphate/diphosphoinositol-pentakisphosphate 1-kinase: l(1)G0196 (128713762).
- 1-Diphosinositol pentakisphosphate <=> 1D-myo-Inositol 1,5-bis(diphosphate) 2,3,4,6-tetrakisphosphate. ATP + 1-Diphosinositol pentakisphosphate <=> ADP + 1D-myo-Inositol 1,5-bis(diphosphate) 2,3,4,6-tetrakisphosphate (R10548, EC 2.7.4.21). Catalysed by inositol-hexakisphosphate 5-kinase: Ip6k (128707076).
- Phytic acid <=> 5-PP-InsP5. ATP + Phytic acid <=> ADP + 5-PP-InsP5 (R09087, EC 2.7.4.21). Catalysed by inositol-hexakisphosphate 5-kinase: Ip6k.
- 5-PP-InsP5 <=> 1D-myo-Inositol 1,5-bis(diphosphate) 2,3,4,6-tetrakisphosphate. ATP + 5-PP-InsP5 <=> ADP + 1D-myo-Inositol 1,5-bis(diphosphate) 2,3,4,6-tetrakisphosphate (R08964, EC 2.7.4.24). Catalysed by inositol-hexakisphosphate/diphosphoinositol-pentakisphosphate 1-kinase: l(1)G0196.
- 1-Acylglycerol <=> 1-Acyl-sn-glycerol 3-phosphate. ATP + 1-Acylglycerol <=> ADP + 1-Acyl-sn-glycerol 3-phosphate (R02757, EC 2.7.1.94). Catalysed by acylglycerol kinase: Mulk (128713540).
- 1-Acylglycerol <=> 1,2-Diacyl-sn-glycerol. Acyl-CoA + 1-Acylglycerol <=> CoA + 1,2-Diacyl-sn-glycerol (R03755, EC 2.3.1.22). Catalysed by 2-acylglycerol O-acyltransferase 2: 128716197.
- 1-Acylglycerol <=> 1,2-Diacyl-sn-glycerol. 2,3-Dehydroacyl-CoA + 1-Acylglycerol <=> CoA + 1,2-Diacyl-sn-glycerol (R03756, EC 2.3.1.22). Catalysed by 2-acylglycerol O-acyltransferase 2: 128716197.
- Globoside <=> IV4-alpha-Gal-Gb4Cer. UDP-D-galactose + Globoside <=> UDP + IV4-alpha-Gal-Gb4Cer (R11376, EC 2.4.1.228). Catalysed by lactosylceramide 4-alpha-galactosyltransferase: 128713670.
- NORint <=> NOR2 antigen. UDP-D-galactose + NORint <=> UDP + NOR2 antigen (R11377, EC 2.4.1.228). Catalysed by lactosylceramide 4-alpha-galactosyltransferase: 128713670.
- Phosphatidylethanolamine <=> Phosphatidate. Phosphatidylethanolamine + H2O <=> Ethanolamine + Phosphatidate (R02051, EC 3.1.4.4). Catalysed by phospholipase D1/2: Pld; phospholipase D3/4: 128707907.
- CDP-diacylglycerol <=> Phosphatidylglycerophosphate. CDP-diacylglycerol + sn-Glycerol 3-phosphate <=> CMP + Phosphatidylglycerophosphate (R01801, EC 2.7.8.5). Catalysed by CDP-diacylglycerol---glycerol-3-phosphate 3-phosphatidyltransferase: PGS1 (128707990).
- CDP-diacylglycerol + Phosphatidylglycerol <=> Cardiolipin. Phosphatidylglycerol + CDP-diacylglycerol <=> Cardiolipin + CMP (R02030, EC 2.7.8.41). Catalysed by cardiolipin synthase (CMP-forming): CLS (128707896).
- D-Glucose 6-phosphate <=> D-Glucose. ATP + D-Glucose <=> ADP + D-Glucose 6-phosphate (R00299, EC 2.7.1.1). Catalysed by hexokinase: Hex-A.
- D-Glucose 6-phosphate <=> D-Glucose. D-Glucose 6-phosphate + H2O <=> D-Glucose + Orthophosphate (R00303, EC 3.1.3.9). Catalysed by glucose-6-phosphatase: G6P.
- D-Glucose 6-phosphate <=> D-Fructose 6-phosphate (R00771, EC 5.3.1.9). Catalysed by glucose-6-phosphate isomerase: Pgi.
- D-Glucose 6-phosphate <=> 1D-myo-Inositol 3-phosphate (R07324, EC 5.5.1.4). Catalysed by myo-inositol-1-phosphate synthase: Inos (128718721).
- D-Ornithine <=> 5-Amino-2-oxopentanoic acid. D-Ornithine + H2O + Oxygen <=> 5-Amino-2-oxopentanoic acid + Ammonia + Hydrogen peroxide (R02457, EC 1.4.3.3). Catalysed by D-amino-acid oxidase: 128708976.
- Glutathione <=> Cys-Gly. Glutathione + H2O <=> Cys-Gly + L-Glutamate (R00494, EC 3.4.19.13). Catalysed by gamma-glutamyltranspeptidase / glutathione hydrolase / leukotriene-C4 hydrolase: 128712605.
- Cys-Gly <=> Glycine + L-Cysteine. Cys-Gly + H2O <=> L-Cysteine + Glycine (R00899, EC 3.4.11.1, 3.4.11.2). Catalysed by leucyl aminopeptidase: Dip-B (128717954); aminopeptidase N: 128709811, 128717994.
- Glutathione <=> (5-L-Glutamyl)-L-amino acid. Glutathione + L-Amino acid <=> Cys-Gly + (5-L-Glutamyl)-L-amino acid (R01262, EC 2.3.2.2). Catalysed by gamma-glutamyltranspeptidase / glutathione hydrolase / leukotriene-C4 hydrolase: 128712605.
- (5-L-Glutamyl)-L-amino acid <=> 5-Oxoproline. (5-L-Glutamyl)-L-amino acid <=> 5-Oxoproline + L-Amino acid (R03749, EC 4.3.2.9). Catalysed by gamma-glutamylcyclotransferase: 128718218.
- Glutathione <=> R-S-Glutathione. RX + Glutathione <=> Halide + R-S-Glutathione (R03522, EC 2.5.1.18). Catalysed by prostaglandin-H2 D-isomerase / glutathione transferase: GstS1 (128718207).
- R-S-Glutathione <=> R-S-Cysteinylglycine. R-S-Glutathione + H2O <=> R-S-Cysteinylglycine + L-Glutamate (R03916, EC 2.3.2.2). Catalysed by gamma-glutamyltranspeptidase / glutathione hydrolase / leukotriene-C4 hydrolase: 128712605.
- R-S-Cysteinylglycine <=> S-Substituted L-cysteine. R-S-Cysteinylglycine + H2O <=> S-Substituted L-cysteine + Glycine (R04951, EC 3.4.11.1, 3.4.11.2). Catalysed by leucyl aminopeptidase: Dip-B; aminopeptidase N: 128709811, 128717994.
- Glutathione disulfide <=> Glutathione. Hydrogen peroxide + 2 Glutathione <=> Glutathione disulfide + 2 H2O (R00274, EC 1.11.1.9). Catalysed by glutathione peroxidase: 128719289.
- Glutathione disulfide <=> Glutathione. Lipid hydroperoxide + 2 Glutathione <=> Lipid + Glutathione disulfide + 2 H2O (R03167, EC 1.11.1.12). Catalysed by phospholipid-hydroperoxide glutathione peroxidase: 128707985.
- Glutathione disulfide <=> Glutathione. 2 Glutathione + ROOH <=> Glutathione disulfide + H2O + ROH (R12578, EC 1.11.1.27). Catalysed by peroxiredoxin 6: Prx6a.
- Paragloboside <=> IV4Gala-nLc4-Cer. UDP-D-galactose + Paragloboside <=> UDP + IV4Gala-nLc4-Cer (R11375, EC 2.4.1.228). Catalysed by lactosylceramide 4-alpha-galactosyltransferase: 128713670.
- Dolichyl diphosphate <=> Dolichyl phosphate. Dolichyl diphosphate + H2O <=> Dolichyl phosphate + Orthophosphate (R01004, EC 3.6.1.43). Catalysed by dolichyldiphosphatase: 128708611.
- Pyridoxal <=> Pyridoxal phosphate. Pyridoxal phosphate + H2O <=> Pyridoxal + Orthophosphate (R00173, EC 3.1.3.74). Catalysed by pyridoxal phosphate phosphatase PHOSPHO2: 128707369.
- L-Asparagine <=> L-Aspartate. L-Asparagine + H2O <=> L-Aspartate + Ammonia (R00485, EC 3.5.1.1). Catalysed by L-asparaginase / beta-aspartyl-peptidase: 128709947.
- L-Asparagine <=> L-Aspartate. ATP + L-Aspartate + L-Glutamine + H2O <=> AMP + Diphosphate + L-Asparagine + L-Glutamate (R00578, EC 6.3.5.4). Catalysed by asparagine synthase (glutamine-hydrolysing): AsnS (128710022).
- IDP <=> IMP. IDP + H2O <=> IMP + Orthophosphate (R00961, EC 3.6.1.6). Catalysed by ectonucleoside triphosphate diphosphohydrolase 5/6: NTPase; soluble calcium-activated nucleotidase 1: 128719825.
- ITP <=> IMP. ITP + H2O <=> IMP + Diphosphate (R00720, EC 3.6.1.66). Catalysed by XTP/dITP diphosphohydrolase: 128713728.
- ITP <=> IDP. ATP + IDP <=> ADP + ITP (R00722, EC 2.7.4.6). Catalysed by nucleoside-diphosphate kinase: nmdyn-D7.
- Ethanol <=> Acetaldehyde. Ethanol + NADP+ <=> Acetaldehyde + NADPH + H+ (R00746, EC 1.1.1.2). Catalysed by alcohol dehydrogenase (NADP+): 128707968.
- Ethanol <=> Acetaldehyde. Ethanol + NAD+ <=> Acetaldehyde + NADH + H+ (R00754, EC 1.1.1.1). Catalysed by S-(hydroxymethyl)glutathione dehydrogenase / alcohol dehydrogenase: Fdh.
- P1,P4-Bis(5'-uridyl) tetraphosphate <=> UTP. P1,P4-Bis(5'-uridyl) tetraphosphate + H2O <=> UTP + UMP (R00969, EC 3.6.1.17). Catalysed by bis(5'-nucleosidyl)-tetraphosphatase: Apf.
- Dolichyl phosphate D-mannose <=> GDP-mannose + Dolichyl phosphate. GDP-mannose + Dolichyl phosphate <=> GDP + Dolichyl phosphate D-mannose (R01009, EC 2.4.1.83). Catalysed by dolichol-phosphate mannosyltransferase: Dpm1 (128716082); dolichol phosphate-mannose biosynthesis regulatory protein: Dpm2; dolichol-phosphate mannosyltransferase subunit 3: Dpm3 (128707830).
- D-Ribose <=> D-Ribose 5-phosphate. ATP + D-Ribose <=> ADP + D-Ribose 5-phosphate (R01051, EC 2.7.1.15). Catalysed by ribokinase: 128706675.
- ADP-ribose <=> D-Ribose 5-phosphate. ADP-ribose + H2O <=> AMP + D-Ribose 5-phosphate (R01054, EC 3.6.1.13). Catalysed by ADP-ribose diphosphatase: 128714291.
- Histamine <=> L-Histidine. L-Histidine <=> Histamine + CO2 (R01167, EC 4.1.1.22). Catalysed by histidine decarboxylase: Hdc (128714311).
- P1,P4-Bis(5'-guanosyl) tetraphosphate <=> GTP. P1,P4-Bis(5'-guanosyl) tetraphosphate + H2O <=> GTP + GMP (R01232, EC 3.6.1.17). Catalysed by bis(5'-nucleosidyl)-tetraphosphatase: Apf.
- 2-Oxosuccinamate <=> Oxaloacetate. 2-Oxosuccinamate + H2O <=> Oxaloacetate + Ammonia (R00348, EC 3.5.1.3). Catalysed by omega-amidase: 128708440, 128709315.
- Acyl-[acyl-carrier protein] <=> trans-2,3-Dehydroacyl-[acyl-carrier protein]. Acyl-[acyl-carrier protein] + NADP+ <=> trans-2,3-Dehydroacyl-[acyl-carrier protein] + NADPH + H+ (R01404, EC 1.3.1.-). Catalysed by fatty acid synthase, animal type: FASN3, 128710832, 128711434; mitochondrial enoyl-[acyl-carrier protein] reductase / trans-2-enoyl-CoA reductase: 128707444.
- D-Xylose <=> Xylitol. Xylitol + NADP+ <=> D-Xylose + NADPH + H+ (R01431, EC 1.1.1.21). Catalysed by aldehyde reductase: 128708846.
- Deoxycytidine <=> dCMP. dCMP + H2O <=> Deoxycytidine + Orthophosphate (R01664, EC 3.1.3.5, 3.1.3.89). Catalysed by 5'-deoxynucleotidase: 128713680; 5'-nucleotidase: 128719834.
- Deoxycytidine <=> dCMP. ATP + Deoxycytidine <=> ADP + dCMP (R01666, EC 2.7.1.145). Catalysed by deoxynucleoside kinase: 128719419.
- Pyridoxal <=> Pyridoxamine. Pyridoxamine + H2O + Oxygen <=> Pyridoxal + Ammonia + Hydrogen peroxide (R01710, EC 1.4.3.5). Catalysed by pyridoxamine 5'-phosphate oxidase: 128719494.
- Pyridoxal <=> Pyridoxine. Pyridoxine + Oxygen <=> Pyridoxal + Hydrogen peroxide (R01711, EC 1.4.3.5). Catalysed by pyridoxamine 5'-phosphate oxidase: 128719494.
- (R)-S-Lactoylglutathione <=> (R)-Lactate. (R)-S-Lactoylglutathione + H2O <=> Glutathione + (R)-Lactate (R01736, EC 3.1.2.6). Catalysed by hydroxyacylglutathione hydrolase: tzn (128718804).
- D-Sorbitol <=> alpha-D-Glucose. D-Sorbitol + NADP+ <=> alpha-D-Glucose + NADPH + H+ (R01787, EC 1.1.1.21). Catalysed by aldehyde reductase: 128708846.
- D-Glucosamine <=> D-Glucosamine 6-phosphate. ATP + D-Glucosamine <=> ADP + D-Glucosamine 6-phosphate (R01961, EC 2.7.1.1). Catalysed by hexokinase: Hex-A.
- Imidazole-4-acetaldehyde <=> Imidazole-4-acetate. Imidazole-4-acetaldehyde + NAD+ + H2O <=> Imidazole-4-acetate + NADH + H+ (R04065, EC 1.2.1.3). Catalysed by aldehyde dehydrogenase (NAD+): 128709348, 128715471; aldehyde dehydrogenase family 7 member A1: Aldh7A1.
- N-Methylhistamine <=> Methylimidazole acetaldehyde. N-Methylhistamine + H2O + Oxygen <=> Methylimidazole acetaldehyde + Ammonia + Hydrogen peroxide (R04674, EC 1.4.3.4). Catalysed by monoamine oxidase: shps.
- Methylimidazole acetaldehyde <=> Methylimidazoleacetic acid. Methylimidazole acetaldehyde + NAD+ + H2O <=> Methylimidazoleacetic acid + NADH + H+ (R04996, EC 1.2.1.5). Catalysed by aldehyde dehydrogenase (NAD(P)+): Aldh-III.
- 5alpha-Pregnane-3,20-dione <=> Progesterone. 5alpha-Pregnane-3,20-dione + NADP+ <=> Progesterone + NADPH + H+ (R02208, EC 1.3.1.22). Catalysed by 3-oxo-5-alpha-steroid 4-dehydrogenase 3 / polyprenol reductase: 128713836.
- Arachidonate <=> Phosphatidylcholine. Phosphatidylcholine + H2O <=> 1-Acyl-sn-glycero-3-phosphocholine + Arachidonate (R01317, EC 3.1.1.4). Catalysed by calcium-independent phospholipase A2: iPLA2-VIA.
- Prostaglandin D2 <=> Prostaglandin H2. Prostaglandin H2 <=> Prostaglandin D2 (R02266, EC 5.3.99.2). Catalysed by prostaglandin-H2 D-isomerase / glutathione transferase: GstS1.
- Nicotinamide-beta-riboside <=> Nicotinamide. Nicotinamide-beta-riboside + Orthophosphate <=> Nicotinamide + alpha-D-Ribose 1-phosphate (R02294, EC 2.4.2.1). Catalysed by purine-nucleoside phosphorylase: 128712972.
- Nicotinamide-beta-riboside <=> Nicotinamide D-ribonucleotide. Nicotinamide D-ribonucleotide + H2O <=> Nicotinamide-beta-riboside + Orthophosphate (R02323, EC 3.1.3.5). Catalysed by 5'-nucleotidase: 128719834.
- Nicotinamide D-ribonucleotide <=> NAD+. ATP + Nicotinamide D-ribonucleotide <=> Diphosphate + NAD+ (R00137, EC 2.7.7.1, 2.7.7.18). Catalysed by nicotinamide mononucleotide adenylyltransferase: Nmnat.
- Bilirubin <=> Bilirubin beta-diglucuronide. 2 UDP-glucuronate + Bilirubin <=> 2 UDP + Bilirubin beta-diglucuronide (R02389, EC 2.4.1.17). Catalysed by glucuronosyltransferase: 128707001, 128718068.
- Bilirubin <=> Biliverdin. Bilirubin + NAD+ <=> Biliverdin + NADH + H+ (R02391, EC 1.3.1.24). Catalysed by biliverdin reductase / flavin reductase: 128707374.
- Bilirubin <=> Biliverdin. Bilirubin + NADP+ <=> Biliverdin + NADPH + H+ (R02393, EC 1.3.1.24). Catalysed by biliverdin reductase / flavin reductase: 128707374.
- Cysteamine <=> Hypotaurine. Cysteamine + Oxygen <=> Hypotaurine (R02467, EC 1.13.11.19). Catalysed by cysteamine dioxygenase: 128714911.
- Deoxycytidine <=> Deoxyuridine. Deoxycytidine + H2O <=> Deoxyuridine + Ammonia (R02485, EC 3.5.4.5). Catalysed by cytidine deaminase: 128711714.
- Deoxyuridine <=> dUMP. ATP + Deoxyuridine <=> ADP + dUMP (R02099, EC 2.7.1.145). Catalysed by deoxynucleoside kinase: 128719419.
- Deoxyuridine <=> dUMP. dUMP + H2O <=> Deoxyuridine + Orthophosphate (R02102, EC 3.1.3.5, 3.1.3.89). Catalysed by 5'-deoxynucleotidase: 128713680; 5'-nucleotidase: 128719834.
- Deoxyuridine <=> Uracil. Deoxyuridine + Orthophosphate <=> Uracil + 2-Deoxy-D-ribose 1-phosphate (R02484, EC 2.4.2.3, 2.4.2.1). Catalysed by uridine phosphorylase: 128719175; purine-nucleoside phosphorylase: 128712972.
- Cinnamoyl-CoA <=> trans-Cinnamate. ATP + trans-Cinnamate + CoA <=> AMP + Diphosphate + Cinnamoyl-CoA (R02255, EC 6.2.1.12). Catalysed by 4-coumarate--CoA ligase: 128708414, 128710071.
- (R)-S-Lactoylglutathione <=> Methylglyoxal. (R)-S-Lactoylglutathione <=> Glutathione + Methylglyoxal (R02530, EC 4.4.1.5). Catalysed by lactoylglutathione lyase: Glo1 (128719888).
- Prostaglandin E2 <=> Prostaglandin H2. Prostaglandin H2 <=> Prostaglandin E2 (R02265, EC 5.3.99.3). Catalysed by microsomal prostaglandin-E synthase 2: Su(P) (128713121); cytosolic prostaglandin-E synthase: p23 (128706720).
- N-Trimethyl-2-aminoethylphosphonate <=> CMP-N-trimethyl-2-aminoethylphosphonate. CTP + N-Trimethyl-2-aminoethylphosphonate <=> Diphosphate + CMP-N-trimethyl-2-aminoethylphosphonate (R02590, EC 2.7.7.15). Catalysed by choline-phosphate cytidylyltransferase: 128719303.
- CMP-N-trimethyl-2-aminoethylphosphonate <=> Diacylglyceryl-N-trimethyl-2-aminoethylphosphonate. CMP-N-trimethyl-2-aminoethylphosphonate + 1,2-Diacyl-sn-glycerol <=> CMP + Diacylglyceryl-N-trimethyl-2-aminoethylphosphonate (R04922, EC 2.7.8.2). Catalysed by choline/ethanolamine phosphotransferase: bbc.
- beta-D-Fructose 2,6-bisphosphate <=> beta-D-Fructose 6-phosphate. beta-D-Fructose 2,6-bisphosphate + H2O <=> beta-D-Fructose 6-phosphate + Orthophosphate (R02731, EC 3.1.3.46). Catalysed by 6-phosphofructo-2-kinase / fructose-2,6-biphosphatase 3: 128715894.
- beta-D-Fructose 6-phosphate <=> alpha-D-Glucose 6-phosphate. alpha-D-Glucose 6-phosphate <=> beta-D-Fructose 6-phosphate (R02740, EC 5.3.1.9). Catalysed by glucose-6-phosphate isomerase: Pgi.
- 2-Deoxy-D-ribose 5-phosphate <=> D-Glyceraldehyde 3-phosphate. 2-Deoxy-D-ribose 5-phosphate <=> D-Glyceraldehyde 3-phosphate + Acetaldehyde (R01066, EC 4.1.2.4). Catalysed by deoxyribose-phosphate aldolase: Dera (128711912).
- 2-Deoxy-D-ribose 5-phosphate <=> Deoxyribose. 2-Deoxy-D-ribose 5-phosphate + ADP <=> Deoxyribose + ATP (R02750, EC 2.7.1.15). Catalysed by ribokinase: 128706675.
